One subsystem of iCN718 strain model 470.1345, a genome-scale metabolic model of Acinetobacter baumannii strain 470.1345: 11 reactions and 17 genes.

1. Citrate synthase, EC 2.3.3.1, 2.3.3.16, 2.3.3.3
   Acetyl-CoA + H2O + Oxaloacetate -> Citrate + Coenzyme A + H+  (cytosol)
   Genes: ABAYE0773

2. Aconitate hydratase, EC 4.2.1.3
   Citrate <-> Isocitrate  (cytosol)
   Genes: ABAYE1432 or ABAYE3228 or ABAYE3791

3. Isocitrate dehydrogenase (NADP), EC 1.1.1.42
   Isocitrate + Nicotinamide adenine dinucleotide phosphate -> 2-Oxoglutarate + CO2 + Nicotinamide adenine dinucleotide phosphate - reduced  (cytosol)
   Genes: ABAYE0980 or ABAYE0982

4. Oxoglutarate dehydrogenase (lipoamide), EC 1.2.4.2
   2-Oxoglutarate + H+ + Lipoamide C8H15NOS2 -> CO2 + S Succinyldihydrolipoamide C12H20NO4S2  (cytosol)
   Genes: ABAYE0780

5. Oxoglutarate dehydrogenase (dihydrolipoamide S-succinyltransferase), EC 2.3.1.61
   Coenzyme A + S Succinyldihydrolipoamide C12H20NO4S2 -> Dihydrolipoamide C8H17NOS2 + Succinyl-CoA  (cytosol)
   Genes: ABAYE0781

6. Succinyl-CoA synthetase (ADP-forming), EC 6.2.1.5
   ATP C10H12N5O13P3 + Coenzyme A + Succinate <-> ADP C10H12N5O10P2 + Phosphate + Succinyl-CoA  (cytosol)
   Genes: ABAYE0783 and ABAYE0784

7. Succinate dehydrogenase, EC 1.3.5.1
   Flavin adenine dinucleotide oxidized + Succinate -> Flavin adenine dinucleotide reduced + Fumarate  (cytosol)
   Genes: ABAYE0774 and ABAYE0775 and ABAYE0776 and sdhB

8. Fumarate reductase
   Fumarate + Menaquinol 8 -> Menaquinone 8 + Succinate  (cytosol)
   Genes: ABAYE0774 and ABAYE0775 and ABAYE0776 and sdhB

9. Fumarate reductase, EC 1.3.99.1
   2-Demethylmenaquinol 8 + Fumarate -> 2-Demethylmenaquinone 8 + Succinate  (cytosol)
   Genes: ABAYE0774 and ABAYE0775 and ABAYE0776 and sdhB

10. Fumarase, EC 4.2.1.2
   Fumarate + H2O <-> L-Malate  (cytosol)
   Genes: ABAYE1563 or ABAYE3284

11. Malate dehydrogenase, EC 1.1.1.299, 1.1.1.37
   L-Malate + Nicotinamide adenine dinucleotide <-> H+ + Nicotinamide adenine dinucleotide - reduced + Oxaloacetate  (cytosol)
   Genes: ABAYE0465

Genes: ABAYE0773, ABAYE1432, ABAYE3228, ABAYE3791, ABAYE0980, ABAYE0982, ABAYE0780, ABAYE0781, ABAYE0783, ABAYE0784, ABAYE0774, ABAYE0775, ABAYE0776, sdhB, ABAYE1563, ABAYE3284, ABAYE0465

Subsystem: TCA cycle